AGORA2 Streptococcus agalactiae FSL S3 102: Arginine and proline metabolism
Organism: Streptococcus agalactiae FSL S3 102
19 reactions and 25 genes.

1. 1-Pyrroline-4-hydroxy-2-carboxylate aminohydrolase (decyclizing), EC 3.5.4.22
   1-Pyrroline-4-hydroxy-2-carboxylate + Water + proton <-> 2,5-Dioxopentanoate + Ammonium  (cytosol)
   Genes: SAG0040_RS16325

2. 5-deoxyadenosine nuclosidase
   5-Deoxyadenosine + Water -> 5-deoxyribose + Adenine  (cytosol)

3. Adenosylmethionine Decarboxylase, EC 4.1.1.50
   S-Adenosyl-L-methionine + proton -> S-Adenosylmethioninamine + Carbon dioxide  (cytosol)

4. L-Arginine:glycine amidinotransferase
   4-Aminobutanoate + L-arginine <-> 4-Guanidinobutanoate + Ornithine  (cytosol)
   Genes: SAG0040_RS16450 or SAG0040_RS11800 or fsa [WP_000873297.1]

5. ornithine transaminase, EC 2.6.1.13
   2-Oxoglutarate + Ornithine -> L-Glutamate 5-semialdehyde + L-glutamate  (cytosol)

6. Glutamate-5-semialdehyde dehydrogenase, reversible, EC 1.2.1.41
   L-Glutamate 5-phosphate + proton + Nicotinamide adenine dinucleotide phosphate - reduced <-> L-Glutamate 5-semialdehyde + Nicotinamide adenine dinucleotide phosphate + hydrogenphosphate  (cytosol)
   Genes: 1154798.3.1259.peg

7. glutamate 5-kinase, EC 2.7.2.11
   ATP + L-glutamate -> ADP + L-Glutamate 5-phosphate  (cytosol)
   Genes: 1154798.3.1260.peg

8. Arginine deiminase, EC 3.5.3.6
   L-arginine + Water -> L-citrulline + Ammonium  (cytosol)
   Genes: (SAG0040_RS12610 or arcA [WP_000194839.1]) or (arcA [WP_000194839.1] or SAG0040_RS12610)

9. Carbamate kinase, EC 2.7.2.2
   ATP + Carbon dioxide + Ammonium <-> ADP + Carbamoyl phosphate + 2 proton  (cytosol)
   Genes: SAG0040_RS12590 or SAG0040_RS12915 or WP_001074356.1 or WP_000237850.1

10. N-acetylornithine carbamoyltransferase, EC 2.1.3.9
   N(2)-acetyl-L-ornithine + Carbamoyl phosphate -> N-Acetyl-L-citrulline + hydrogenphosphate  (cytosol)
   Genes: WP_001203826.1 or WP_000141859.1 or SAG0040_RS16710

11. Creatinine iminohydrolase
   creatinine + Water + proton <-> N-Methylhydantoin + Ammonium  (cytosol)
   Genes: SAG0040_RS16315

12. L-Erythro-4-Hydroxyglutamate:2-Oxoglutarate Aminotransferase, EC 2.6.1.1
   2-Oxoglutarate + erythro-4-hydroxy-L-glutamate(1-) -> 4-hydroxy-2-oxoglutarate(2-) + L-glutamate  (cytosol)
   Genes: WP_000221828.1 or SAG0040_RS14745

13. 2-dehydro-3-deoxy-phosphogluconate aldolase, EC 4.1.2.14
   4-hydroxy-2-oxoglutarate(2-) <-> glyoxylate + Pyruvate  (cytosol)
   Genes: ((SAG0040_RS11575 or SAG0040_RS15520) and (SAG0040_RS15520 or SAG0040_RS11575)) or (SAG0040_RS11575 or SAG0040_RS15520)

14. gamma-glutamyl-gamma aminobutyric acid dehydrogenase, EC 1.2.1.-
   gamma-glutamyl-gamma-butyraldehyde + Water + Nicotinamide adenine dinucleotide phosphate <-> gamma-glutamyl-gamma aminobutyric acid + 2 proton + Nicotinamide adenine dinucleotide phosphate - reduced  (cytosol)
   Genes: SAG0040_RS19800 or WP_000542446.1

15. Gamma-glutamyl-gamma aminobutyric acid dehydrogenase, NAD, EC 1.2.1.-
   gamma-glutamyl-gamma-butyraldehyde + Water + Nicotinamide adenine dinucleotide <-> gamma-glutamyl-gamma aminobutyric acid + 2 proton + Nicotinamide adenine dinucleotide - reduced  (cytosol)
   Genes: SAG0040_RS19800 or WP_000542446.1

16. methylthioadenosine nucleosidase, EC 3.2.2.16
   5-Methylthioadenosine + Water -> 5-Methylthio-D-ribose + Adenine  (cytosol)
   Genes: SAG0040_RS11905 and SAG0040_RS11905

17. L-ProlineNADP+ 5-oxidoreductase, EC 1.5.1.2
   Nicotinamide adenine dinucleotide phosphate + L-proline <-> 1-Pyrroline-5-carboxylate + 2 proton + Nicotinamide adenine dinucleotide phosphate - reduced  (cytosol)
   Genes: WP_001869147.1 or SAG0040_RS13910

18. L-ProlineNAD+ 5-Oxidoreductase, EC 1.5.1.2, 1.5.99.8
   Nicotinamide adenine dinucleotide + L-proline -> 1-Pyrroline-5-carboxylate + 2 proton + Nicotinamide adenine dinucleotide - reduced  (cytosol)
   Genes: WP_001869147.1 or SAG0040_RS13910

19. Succinylarginine dihydrolase, EC 2.6.1.69
   2 Water + 2 proton + N2-Succinyl-L-arginine -> Carbon dioxide + 2 Ammonium + N2-Succinyl-L-ornithine  (cytosol)
   Genes: arcA [WP_000194839.1] or SAG0040_RS12610

Genes: SAG0040_RS16325, WP_001203826.1, WP_000141859.1, SAG0040_RS16710, SAG0040_RS16450, SAG0040_RS11800, fsa, SAG0040_RS12610, arcA, SAG0040_RS12590, SAG0040_RS12915, WP_001074356.1, WP_000237850.1, SAG0040_RS16315, SAG0040_RS11575, SAG0040_RS15520, WP_000221828.1, SAG0040_RS14745, 1154798.3.1259.peg, SAG0040_RS19800, WP_000542446.1, 1154798.3.1260.peg, SAG0040_RS11905, WP_001869147.1, SAG0040_RS13910